Cell wall biosynthesis in Parabacteroides merdae CL09T00C40
Subsystem of AGORA2 Parabacteroides merdae CL09T00C40, a genome-scale metabolic model of Parabacteroides merdae CL09T00C40, version 2.01. It holds 28 reactions and 15 genes.
Reactions are grouped by the subsystem they have in other AGORA2 strains.

reaction | equation | compartment | EC | gene rule | PMID
glucosamine-1-phosphate N-acetyltransferase | Acetyl-CoA + D-Glucosamine 1-phosphate => N-Acetyl-D-glucosamine 1-phosphate + CoA + H+ | cytoplasm | 2.3.1.157 | - | -
glutamine synthetase (uaaAgld) | ATP + Ammonium + Undecaprenyl-diphospho-N-acetylmuramoyl-(N-acetylglucosamine)-L-alanyl-D-glutamyl-L-lysyl-D-alanyl-D-alanine => ADP + H+ + phosphate + Undecaprenyl-diphospho-N-acetylmuramoyl-(N-acetylglucosamine)-L-alanyl-D-glutaminyl-L-lysyl-D-alanyl-D-alanine | cytoplasm | 6.3.1.2 | HMPREF1078_RS13480 | -
phosphoglucosamine mutase | D-Glucosamine 1-phosphate <=> D-Glucosamine 6-phosphate | cytoplasm | 5.4.2.10 | HMPREF1078_RS00820 | -
DTDP-4-Dehydrorhamnose 3, 5-Epimerase | dTDP-4-dehydro-6-deoxy-alpha-D-glucose(2-) => dTDP-4-dehydro-6-deoxy-L-mannose(2-) | cytoplasm | 5.1.3.13 | HMPREF1078_RS00700 | -
myristoyl-lipoteichoic acid synthesis (n=24), linked, N-acetylglucosamine substituted | Myristoyllipoteichoic acid (n=24), linked, unsubstituted + 24 UDP-N-acetyl-alpha-D-glucosamine(2-) <=> 24 H+ + Myristoyllipoteichoic acid (n=24), linked, N-acetyl-D-glucosamine + 24 UDP | cytoplasm | 2.7.8.- | HMPREF1078_RS16040 or HMPREF1078_RS03980 | -
palmitoyl-lipoteichoic acid synthesis (n=24), linked, N-acetylglucosamine substituted | Palmitoyllipoteichoic acid (n=24), linked, unsubstituted + 24 UDP-N-acetyl-alpha-D-glucosamine(2-) <=> 24 H+ + Palmitoyllipoteichoic acid (n=24), linked, N-acetyl-D-glucosamine + 24 UDP | cytoplasm | 2.7.8.- | HMPREF1078_RS03980 or HMPREF1078_RS16040 | -
stearoyl-lipoteichoic acid synthesis (n=24), linked, N-acetylglucosamine substituted | Stearoyllipoteichoic acid (n=24), linked, unsubstituted + 24 UDP-N-acetyl-alpha-D-glucosamine(2-) <=> 24 H+ + Stearoyllipoteichoic acid (n=24), linked, N-acetyl-D-glucosamine + 24 UDP | cytoplasm | 2.7.8.- | HMPREF1078_RS16040 or HMPREF1078_RS03980 | -
anteisopentadecanoyl-lipoteichoic acid synthesis (n=24), linked, N-acetylglucosamine substituted | Anteisopentadecanoyllipoteichoic acid (n=24), linked, unsubstituted + 24 UDP-N-acetyl-alpha-D-glucosamine(2-) <=> Anteisopentadecanoyllipoteichoic acid (n=24), linked, N-acetyl-D-glucosamine + 24 H+ + 24 UDP | cytoplasm | 2.7.8.- | HMPREF1078_RS16040 or HMPREF1078_RS03980 | -
anteisoheptadecanoyl-lipoteichoic acid synthesis (n=24), linked, N-acetylglucosamine substituted | Anteisoheptadecanoyllipoteichoic acid (n=24), linked, unsubstituted + 24 UDP-N-acetyl-alpha-D-glucosamine(2-) <=> Anteisoheptadecanoyllipoteichoic acid (n=24), linked, N-acetyl-D-glucosamine + 24 H+ + 24 UDP | cytoplasm | 2.7.8.- | HMPREF1078_RS03980 or HMPREF1078_RS16040 | -
isotetradecanoyl-lipoteichoic acid synthesis (n=24), linked, N-acetylglucosamine substituted | Isotetradecanoyllipoteichoic acid (n=24), linked, unsubstituted + 24 UDP-N-acetyl-alpha-D-glucosamine(2-) <=> 24 H+ + Isotetradecanoyllipoteichoic acid (n=24), linked, N-acetyl-D-glucosamine + 24 UDP | cytoplasm | 2.7.8.- | HMPREF1078_RS03980 or HMPREF1078_RS16040 | -
isopentadecanoyl-lipoteichoic acid synthesis (n=24), linked, N-acetylglucosamine substituted | Isopentadecanoyllipoteichoic acid (n=24), linked, unsubstituted + 24 UDP-N-acetyl-alpha-D-glucosamine(2-) <=> 24 H+ + Isopentadecanoyllipoteichoic acid (n=24), linked, N-acetyl-D-glucosamine + 24 UDP | cytoplasm | 2.7.8.- | HMPREF1078_RS03980 or HMPREF1078_RS16040 | -
isohexadecanoyl-lipoteichoic acid synthesis (n=24), linked, N-acetylglucosamine substituted | Isohexadecanoyllipoteichoic acid (n=24), linked, unsubstituted + 24 UDP-N-acetyl-alpha-D-glucosamine(2-) <=> 24 H+ + Isohexadecanoyllipoteichoic acid (n=24), linked, N-acetyl-D-glucosamine + 24 UDP | cytoplasm | 2.7.8.- | HMPREF1078_RS16040 or HMPREF1078_RS03980 | -
isoheptadecanoyl-lipoteichoic acid synthesis (n=24), linked, N-acetylglucosamine substituted | Isoheptadecanoyllipoteichoic acid (n=24), linked, unsubstituted + 24 UDP-N-acetyl-alpha-D-glucosamine(2-) <=> 24 H+ + Isoheptadecanoyllipoteichoic acid (n=24), linked, N-acetyl-D-glucosamine + 24 UDP | cytoplasm | 2.7.8.- | HMPREF1078_RS16040 or HMPREF1078_RS03980 | -
UDP-N-acetylenolpyruvoylglucosamine reductase | H+ + NADPH + UDP-N-acetyl-3-O-(1-carboxyvinyl)-D-glucosamine => NADP+ + UDP-N-acetylmuramate | cytoplasm | 1.1.1.158 | HMPREF1078_RS00665 | -
UDP-N-acetylmuramoyl-L-alanine synthetase | L-alanine + ATP + UDP-N-acetylmuramate => ADP + H+ + phosphate + UDP-N-acetylmuramoyl-L-alanine | cytoplasm | 6.3.2.8 | HMPREF1078_RS04625 | -
UDP-N-acetylmuramoyl-L-alanyl-D-glutamate synthetase | ATP + D-Glutamate + UDP-N-acetylmuramoyl-L-alanine => ADP + H+ + phosphate + UDP-N-acetylmuramoyl-L-alanyl-D-glutamate | cytoplasm | 6.3.2.9 | HMPREF1078_RS04640 | -
UDP-N-acetylmuramoyl-L-alanyl-D-glutamyl-meso-2,6-diaminopimelate synthetase | meso-2,6-Diaminoheptanedioate + ATP + UDP-N-acetylmuramoyl-L-alanyl-D-glutamate => ADP + H+ + phosphate + UDP-N-acetylmuramoyl-L-alanyl-D-gamma-glutamyl-meso-2,6-diaminopimelate | cytoplasm | 6.3.2.13 | HMPREF1078_RS04650 | -
UDP-N-acetylmuramoyl-L-alanyl-D-glutamyl-meso-2,6-diaminopimeloyl-D-alanyl-D-alanine synthetase | D-Alanyl-D-alanine + ATP + UDP-N-acetylmuramoyl-L-alanyl-D-gamma-glutamyl-meso-2,6-diaminopimelate => ADP + H+ + phosphate + UDP-N-acetylmuramoyl-L-alanyl-D-glutamyl-meso-2,6-diaminopimeloyl-D-alanyl-D-alanine | cytoplasm | 6.3.2.15 | - | -
phospho-N-acetylmuramoyl-pentapeptide-transferase (meso-2,6-diaminopimelate) | Undecaprenyl phosphate + UDP-N-acetylmuramoyl-L-alanyl-D-glutamyl-meso-2,6-diaminopimeloyl-D-alanyl-D-alanine => Undecaprenyl-diphospho-N-acetylmuramoyl-L-alanyl-D-glutamyl-meso-2,6-diaminopimeloyl-D-alanyl-D-alanine + UMP | cytoplasm | 2.7.8.13 | HMPREF1078_RS04645 | -
UDP-N-acetylglucosamine-N-acetylmuramyl-(pentapeptide)pyrophosphoryl-undecaprenol N-acetylglucosamine transferase | UDP-N-acetyl-alpha-D-glucosamine(2-) + Undecaprenyl-diphospho-N-acetylmuramoyl-L-alanyl-D-glutamyl-meso-2,6-diaminopimeloyl-D-alanyl-D-alanine => H+ + Undecaprenyl-diphospho-N-acetylmuramoyl-(N-acetylglucosamine)-L-ala-D-glu-meso-2,6-diaminopimeloyl-D-ala-D-ala + UDP | cytoplasm | 2.4.1.227 | HMPREF1078_RS04630 | -
glutamine synthetase (uaagmda) | ATP + Ammonium + Undecaprenyl-diphospho-N-acetylmuramoyl-(N-acetylglucosamine)-L-ala-D-glu-meso-2,6-diaminopimeloyl-D-ala-D-ala => ADP + H+ + phosphate + Undecaprenyl-diphospho-N-acetylmuramoyl-(N-acetylglucosamine)-L-alanyl-D-glutaminyl-meso-2,6-diaminopimeloyl-D-alanyl-D-alanine | cytoplasm | 6.3.1.2 | HMPREF1078_RS13480 | -
Peptidoglycan subunit synthesis | Peptidoglycan polymer (n-1 subunits) + H+ + Undecaprenyl-diphospho-N-acetylmuramoyl-(N-acetylglucosamine)-L-ala-D-glu-meso-2,6-diaminopimeloyl-D-ala-D-ala => Peptidoglycan polymer (n subunits) + CO2 + Undecaprenyl diphosphate | cytoplasm | - | HMPREF1078_RS00380 | -
undecaprenyl-diphosphatase | H2O + Undecaprenyl diphosphate => H+ + phosphate + Undecaprenyl phosphate | cytoplasm | 3.6.1.27 | HMPREF1078_RS17115 | -
UDP-N-acetylglucosamine:undecaprenylphosphate N-acetylglucosamine -1-phosphate transferase | UDP-N-acetyl-alpha-D-glucosamine(2-) + Undecaprenyl phosphate => UMP + Undecaprenyl diphospho N-acetyl-glucosamine | cytoplasm | 2.7.8.33 | HMPREF1078_RS16040 or HMPREF1078_RS03980 | -
phospho-N-acetylmuramoyl-pentapeptide-transferase (gamma-glutamate) | UDP-N-acetylmuramoyl-L-alanyl-gamma-D-glutamyl-L-lysyl-D-alanyl-D-alanine + Undecaprenyl phosphate => Undecaprenyl-diphospho-N-acetylmuramoyl-L-alanyl-gamma-D-glutamyl-L-lysyl-D-alanyl-D-alanine + UMP | cytoplasm | 2.7.8.13 | HMPREF1078_RS04645 | -
UDP-N-acetylglucosamine-N-acetylmuramyl-(pentapeptide)pyrophosphoryl-undecaprenol N-acetylglucosamine transferase | Undecaprenyl-diphospho-N-acetylmuramoyl-L-alanyl-gamma-D-glutamyl-L-lysyl-D-alanyl-D-alanine + UDP-N-acetyl-alpha-D-glucosamine(2-) => H+ + Undecaprenyl-diphospho-N-acetylmuramoyl-(N-acetylglucosamine)-L-alanyl-gamma-D-glutamyl-L-lysyl-D-alanyl-D-alanine + UDP | cytoplasm | 2.4.1.227 | HMPREF1078_RS04630 | -
glutamine synthetase (uaaGgla) | ATP + Ammonium + Undecaprenyl-diphospho-N-acetylmuramoyl-(N-acetylglucosamine)-L-alanyl-gamma-D-glutamyl-L-lysyl-D-alanyl-D-alanine => ADP + H+ + phosphate + Undecaprenyl-diphospho-N-acetylmuramoyl-(N-acetylglucosamine)-L-alanyl-D-isoglutaminyl-L-lysyl-D-alanyl-D-alanine | cytoplasm | 6.3.1.2 | HMPREF1078_RS13480 | -
Undecaprenyl diphosphate synthase | Farnesyl diphosphate + 8 Isopentenyl diphosphate => 8 Diphosphate + Undecaprenyl diphosphate | cytoplasm | 2.5.1.31 | HMPREF1078_RS06330 or HMPREF1078_RS11270 | -

Genes: HMPREF1078_RS16040, HMPREF1078_RS03980, HMPREF1078_RS13480, HMPREF1078_RS04645, HMPREF1078_RS00380, HMPREF1078_RS00820, HMPREF1078_RS00700, HMPREF1078_RS04650, HMPREF1078_RS04630, HMPREF1078_RS04640, HMPREF1078_RS04625, HMPREF1078_RS00665, HMPREF1078_RS17115, HMPREF1078_RS06330, HMPREF1078_RS11270